Pentose phosphate pathway in Rudanella lutea DSM 19387
Subsystem of AGORA 1.03 Rudanella lutea DSM 19387, a genome-scale metabolic model of Rudanella lutea DSM 19387. It holds 26 reactions and 34 genes.

reaction | equation | compartment | EC | gene rule | PMID
DRBK: Deoxyribokinase | ATP + 2-deoxy-D-ribose => 2-deoxy-D-ribose 5-phosphate(2-) + ADP + H+ | cytosol | 2.7.1.15 | g.29244.CDS.2792 | -
DRPAr: 2-Deoxy-D-ribose-5-phosphate acetaldehyde-lyase | 2-deoxy-D-ribose 5-phosphate(2-) <=> acetaldehyde + Glyceraldehyde 3-phosphate | cytosol | - | g.29244.CDS.259 or g.29244.CDS.1170 | -
EDA_R: 2-dehydro-3-deoxy-D-gluconate-6-phosphate | 2-Dehydro-3-deoxy-D-gluconate 6-phosphate <=> Glyceraldehyde 3-phosphate + pyruvate | cytosol | - | 1089547.3.peg.4647 | -
TALA: Transaldolase | Glyceraldehyde 3-phosphate + Sedoheptulose 7-phosphate <=> D-Erythrose 4-phosphate + D-Fructose 6-phosphate | cytosol | 2.2.1.2 | 1089547.3.peg.642 | -
FBA3: Sedoheptulose 1,7-bisphosphate D-glyceraldehyde-3-phosphate-lyase | Sedoheptulose 1,7-bisphosphate <=> Dihydroxyacetone phosphate + D-Erythrose 4-phosphate | cytosol | 4.1.2, 4.1.2.13 | g.29244.CDS.1892 | -
TKT2: Transketolase | D-Erythrose 4-phosphate + D-xylulose 5-phosphate(2-) <=> D-Fructose 6-phosphate + Glyceraldehyde 3-phosphate | cytosol | 2.2.1.1 | 1089547.3.peg.404 or 1089547.3.peg.408 or 1089547.3.peg.655 or 1089547.3.peg.656 | -
TKT1: Transketolase | alpha-D-Ribose 5-phosphate + D-xylulose 5-phosphate(2-) <=> Glyceraldehyde 3-phosphate + Sedoheptulose 7-phosphate | cytosol | 2.2.1.1 | 1089547.3.peg.404 or 1089547.3.peg.408 or 1089547.3.peg.655 or 1089547.3.peg.656 | -
PFK_3: ATPSedoheptulose 7-phosphate 1-phosphotransferase | ATP + Sedoheptulose 7-phosphate => ADP + H+ + Sedoheptulose 1,7-bisphosphate | cytosol | 2.7.1, 2.7.1.11 | g.29244.CDS.2867 or g.29244.CDS.907 | -
G6PBDH: beta-D-Glucose-6-phosphateNADP+ 1-oxoreductase | beta-D-glucose 6-phosphate + NADP+ <=> 6-phospho-D-glucono-1,5-lactone + H+ + NADPH | cytosol | 1.1.1.363, 1.1.1.49 | 1089547.3.peg.251 | -
G6PDH2r: Glucose 6-Phosphate Dehydrogenase | D-Glucose 6-phosphate + NADP+ <=> 6-phospho-D-glucono-1,5-lactone + H+ + NADPH | cytosol | 1.1.1.363, 1.1.1.49 | 1089547.3.peg.251 | -
PGL: 6-Phosphogluconolactonase | 6-phospho-D-glucono-1,5-lactone + H2O => 6-Phospho-D-gluconate + H+ | cytosol | 3.1.1.31 | 1089547.3.peg.252 or 1089547.3.peg.3980 | -
GND: Phosphogluconate Dehydrogenase | 6-Phospho-D-gluconate + NADP+ => CO2 + NADPH + D-ribulose 5-phosphate(2-) | cytosol | 1.1.1.351, 1.1.1.44 | 1089547.3.peg.1502 | -
RPE: Ribulose 5-Phosphate 3-Epimerase | D-ribulose 5-phosphate(2-) <=> D-xylulose 5-phosphate(2-) | cytosol | 5.1.3.1 | g.29244.CDS.509 or g.29244.CDS.2228 | -
RPI: Ribose-5-Phosphate Isomerase | alpha-D-Ribose 5-phosphate <=> D-ribulose 5-phosphate(2-) | cytosol | 5.3.1.6 | 1089547.3.peg.1530 or 1089547.3.peg.250 | -
GND2: phosphogluconate dehydrogenase, NAD-dependent | 6-Phospho-D-gluconate + NAD+ => CO2 + NADH + D-ribulose 5-phosphate(2-) | cytosol | - | g.29244.CDS.1341 | -
GLCDe: Glucose dehydrogenase (ubiquinone-8 as acceptor) | D-glucose [extracellular space] + H2O [extracellular space] + Ubiquinone-8 [cytosol] => D-gluconate [extracellular space] + H+ [extracellular space] + Ubiquinol-8 [cytosol] | several | - | g.29244.CDS.2360 or g.29244.CDS.4179 | -
GNOX: beta-D-Glucose:NAD+ 1-oxoreductase | beta D-glucose + NAD+ <=> Gluconolactone + H+ + NADH | cytosol | - | 1089547.3.peg.3625 | -
G15LACH: D-Glucono-1,5-lactone lactonohydrolase | Gluconolactone + H2O <=> D-gluconate + H+ | cytosol | - | 1089547.3.peg.1998 or 1089547.3.peg.2134 | -
GNK: gluconokinase | ATP + D-gluconate => 6-Phospho-D-gluconate + ADP + H+ | cytosol | 2.7.1.12 | g.29244.CDS.1027 or g.29244.CDS.1027 | -
GNOXy: beta-D-Glucose:NADP+ 1-oxoreductase | beta D-glucose + NADP+ <=> Gluconolactone + H+ + NADPH | cytosol | - | 1089547.3.peg.3625 | -
GNOXmqi: beta-D-Glucose:quinone 1-oxoreductase (menaquinone), irreversible | beta D-glucose + Menaquinone 8 => Gluconolactone + Menaquinol 8 | cytosol | - | 1089547.3.peg.2649 or 1089547.3.peg.4470 | -
GNOXuqi: beta-D-Glucose:quinone 1-oxoreductase (ubiquinone), irreversible | beta D-glucose + Ubiquinone-8 => Gluconolactone + Ubiquinol-8 | cytosol | - | 1089547.3.peg.2649 or 1089547.3.peg.4470 | -
PPM: Phosphopentomutase | alpha-D-Ribose 1-phosphate <=> alpha-D-Ribose 5-phosphate | cytosol | 5.4.2, 5.4.2.2, 5.4.2.7 | g.29244.CDS.4651 or g.29244.CDS.1348 or g.29244.CDS.1702 | -
PRPPS: Phosphoribosylpyrophosphate Synthetase | ATP + alpha-D-Ribose 5-phosphate <=> AMP + H+ + 5-Phospho-alpha-D-ribose 1-diphosphate | cytosol | 2.7.6.1 | g.29244.CDS.3657 | -
RBK: Ribokinase | ATP + D-ribose => ADP + H+ + alpha-D-Ribose 5-phosphate | cytosol | 2.7.1.15 | g.29244.CDS.2792 | -
XYLK: Xylulokinase | ATP + D-xylulose => ADP + H+ + D-xylulose 5-phosphate(2-) | cytosol | 2.7.1.17 | g.29244.CDS.2590 | -

Genes: g.29244.CDS.2792, g.29244.CDS.259, g.29244.CDS.1170, 1089547.3.peg.4647, g.29244.CDS.1892, 1089547.3.peg.1998, 1089547.3.peg.2134, 1089547.3.peg.251, g.29244.CDS.2360, g.29244.CDS.4179, 1089547.3.peg.1502, g.29244.CDS.1341, g.29244.CDS.1027, 1089547.3.peg.3625, 1089547.3.peg.2649, 1089547.3.peg.4470, g.29244.CDS.2867, g.29244.CDS.907, 1089547.3.peg.252, 1089547.3.peg.3980, g.29244.CDS.4651, g.29244.CDS.1348, g.29244.CDS.1702, g.29244.CDS.3657, g.29244.CDS.509, g.29244.CDS.2228, 1089547.3.peg.1530, 1089547.3.peg.250, 1089547.3.peg.642, 1089547.3.peg.404, 1089547.3.peg.408, 1089547.3.peg.655, 1089547.3.peg.656, g.29244.CDS.2590